Model Exported from COBRA Toolbox (emilpaulitz/PCM): Pantothenate and CoA biosynthesis
Organism: Arabidopsis thaliana
7 reactions and 8 genes.

reaction | equation | compartment | EC | gene rule | PMID
L-Valine:2-oxoglutarate aminotransferase | alpha-Ketoglutarate, 2-Oxoglutarate + L-Valine ⇌ Glutamate + 3-Methyl-2-oxobutanoate | chloroplast | 2.6.1.42 | LOC103707528 | -
(R)-2,3-Dihydroxy-3-methylbutanoate hydro-lyase | (R)-2,3-dihydroxy-3-methylbutanoate ⇌ H2O, water + 3-Methyl-2-oxobutanoate | chloroplast | 4.2.1.9 | LOC103698595 or lcl_NC_052409.1_prot_XP_008778852.2_352 | -
3-aminopropanal:NAD+ oxidoreductase | H2O, water + NAD+ + 3-Aminopropanal → NADH + H+, proton + beta-Alanine | chloroplast | 1.2.1.19, 1.2.1.3, 1.2.1.5 | ALDH3I1 or ALDH10A8 | -
(R)-2,3-dihydroxy-3-methylbutanoate:NADP+ oxidoreductase (isomerizing) | NADP+ + (R)-2,3-dihydroxy-3-methylbutanoate ⇌ NADPH + H+, proton + 2-Acetolactate | chloroplast | 1.1.1.86 | LOC103704393 or lcl_NC_052400.1_prot_XP_008785919.2_1717 | -
5,6-Dihydrouracil:NADP+ oxidoreductase | NADP+ + 5,6-Dihydrouracil ⇌ NADPH + H+, proton + Uracil | chloroplast | 1.3.1.2 | PYD1 | -
3-ureidopropanoate amidohydrolase | H2O, water + H+, proton + 3-Ureidopropionate → CO2, carbon dioxide + Ammonia + beta-Alanine | chloroplast | 3.5.1.6 | unknown gene | -
5,6-dihydrouracil amidohydrolase | H2O, water + 5,6-Dihydrouracil ⇌ 3-Ureidopropionate | chloroplast | 3.5.2.2 | unknown gene | -

Genes: LOC103707528, LOC103704393, lcl_NC_052400.1_prot_XP_008785919.2_1717, LOC103698595, lcl_NC_052409.1_prot_XP_008778852.2_352, ALDH3I1, ALDH10A8, PYD1